One subsystem of Path2Models BMID000000140539, a genome-scale metabolic model of Weissella koreensis (strain KACC 15510): 3 reactions and 8 genes.
The model assigns no subsystems; reactions are grouped by the KEGG pathway of their KEGG reaction, so a group may be only a fragment of its pathway. Arrows are two-way because the pipeline did not curate directions.

1. 6-phospho-D-gluconate:NADP+ 2-oxidoreductase (decarboxylating), EC 1.1.1.-, 1.1.1.44
   CO(2) + D-ribulose 5-phosphate(2-) + NADPH <-> 6-phosphonatooxy-D-gluconate + NADP(+)  (intracellular)
   Genes: gndA or gnd or MetaCyc_GH3T_608_MONOMER
   KEGG R01528

2. D-glucose-6-phosphate:NADP+ 1-oxidoreductase, EC 1.1.1.49
   H(+) + 6-O-phosphono-D-glucono-1,5-lactone + NADPH <-> NADP(+) + beta-D-glucose 6-phosphate(2-)  (intracellular)
   Genes: zwf or MetaCyc_GH3T_522_MONOMER
   KEGG R00835, R02736

3. glutathione:NADP+ oxidoreductase, EC 1.6.4.2, 1.8.1.7
   H(+) + glutathione disulfide(2-) + NADPH <-> NADP(+) + 2 glutathione  (intracellular)
   Genes: WKK_RS00400 or WKK_RS06965 or MetaCyc_GH3T_84_MONOMER
   KEGG R00115

Subsystem: Glutathione metabolism